AGORA2 Escherichia coli PA15: Transport, periplasmatic (part 1 of 6)
Organism: Escherichia coli PA15
1129 reactions.

- 1,5-Diaminopentane [extracellular space] <=> 1,5-Diaminopentane [periplasm]. 1,5-Diaminopentane diffusion extracellular to periplasm, no gene assigned.
- 1,5-Diaminopentane [cytosol] + H+ [periplasm] + L-lysine [periplasm] <=> 1,5-Diaminopentane [periplasm] + H+ [cytosol] + L-lysine [cytosol]. Lysine/Cadaverine antiporter, periplasmatic, no gene assigned.
- H+ [periplasm] + L-lysine [periplasm] <=> H+ [cytosol] + L-lysine [cytosol]. L-lysine reversible transport via proton symport, periplasmatic, no gene assigned.
- H+ [periplasm] + L-lysine [cytosol] => H+ [cytosol] + L-lysine [periplasm]. L-lysine transport out via proton antiport (cytoplasm to extracellular), periplasmatic, no gene assigned.
- L-lysine [extracellular space] <=> L-lysine [periplasm]. L-lysine diffusion extracellular to periplasm, no gene assigned.
- 1,5-Diaminopentane [cytosol] => 1,5-Diaminopentane [periplasm]. 1,5-Diaminopentane (cadaverine) export, periplasmatic, no gene assigned.
- 1-hydroxy S-ibuprofen-glucuronide [extracellular space] <=> 1-hydroxy S-ibuprofen-glucuronide [periplasm]. 1-hydroxy S-ibuprofen-glucuronide diffusion extracellular to periplasm, no gene assigned.
- 1-hydroxy S-ibuprofen-glucuronide [periplasm] + H+ [periplasm] => 1-hydroxy S-ibuprofen-glucuronide [cytosol] + H+ [cytosol]. Glucuronate transport in via proton symport (in),1-hydroxy S-ibuprofen-glucuronide, periplasmatic, no gene assigned.
- 1-hydroxy S-ibuprofen [cytosol] => 1-hydroxy S-ibuprofen [periplasm]. beta-glucuronidase reaction product export,1-hydroxy S-ibuprofen, periplasmatic, no gene assigned.
- 1-hydroxy S-ibuprofen [extracellular space] <=> 1-hydroxy S-ibuprofen [periplasm]. 1-hydroxy S-ibuprofen diffusion extracellular to periplasm, no gene assigned.
- 1-OH-midazolam-glucuronide [extracellular space] <=> 1-OH-midazolam-glucuronide [periplasm]. 1-OH-midazolam-glucuronide diffusion extracellular to periplasm, no gene assigned.
- 1-OH-midazolam-glucuronide [periplasm] + H+ [periplasm] => 1-OH-midazolam-glucuronide [cytosol] + H+ [cytosol]. Glucuronate transport in via proton symport 1-OH-midazolam-glucuronide, periplasmatic, no gene assigned.
- 1-OH-midazolam [cytosol] => 1-OH-midazolam [periplasm]. beta-glucuronidase reaction product export 1-OH-midazolam, periplasmatic, no gene assigned.
- 1-OH-midazolam [extracellular space] <=> 1-OH-midazolam [periplasm]. 1-OH-midazolam diffusion extracellular to periplasm, no gene assigned.
- 2-Dehydro-3-deoxy-D-gluconate [extracellular space] <=> 2-Dehydro-3-deoxy-D-gluconate [periplasm]. 2-Dehydro-3-deoxy-D-gluconate diffusion extracellular to periplasm, no gene assigned.
- 2-Dehydro-3-deoxy-D-gluconate [periplasm] + H+ [periplasm] <=> 2-Dehydro-3-deoxy-D-gluconate [cytosol] + H+ [cytosol]. 2-dehydro-3-deoxy-D-gluconate transport via proton symport, reversible, periplasmatic, no gene assigned.
- 2-Demethylmenaquinone 8 [extracellular space] <=> 2-Demethylmenaquinone 8 [periplasm]. 2-Demethylmenaquinone 8 diffusion extracellular to periplasm, no gene assigned.
- 2-Demethylmenaquinone 8 [periplasm] + ATP [cytosol] + H2O [cytosol] => 2-Demethylmenaquinone 8 [cytosol] + ADP [cytosol] + H+ [cytosol] + phosphate [cytosol]. 2-Demethylmenaquinone 8 uptake via ABC transporter, periplasmatic, no gene assigned.
- 2-hydroxy-atorvastatin-acyl-glucuronide [extracellular space] <=> 2-hydroxy-atorvastatin-acyl-glucuronide [periplasm]. 2-hydroxy-atorvastatin-acyl-glucuronide diffusion extracellular to periplasm, no gene assigned.
- 2-hydroxy-atorvastatin-acyl-glucuronide [periplasm] + H+ [periplasm] => 2-hydroxy-atorvastatin-acyl-glucuronide [cytosol] + H+ [cytosol]. Glucuronate transport in via proton symport 2-hydroxy-atorvastatin-acyl-glucuronide, periplasmatic, no gene assigned.
- 2-hydroxy-atorvastatin-acid / ortho-hydroxy-atorvastatin acid [cytosol] => 2-hydroxy-atorvastatin-acid / ortho-hydroxy-atorvastatin acid [periplasm]. beta-glucuronidase reaction product export 2-hydroxy-atorvastatin-acid / ortho-hydroxy-atorvastatin acid, periplasmatic, no gene assigned.
- 2-hydroxy-atorvastatin-acid / ortho-hydroxy-atorvastatin acid [extracellular space] <=> 2-hydroxy-atorvastatin-acid / ortho-hydroxy-atorvastatin acid [periplasm]. 2-hydroxy-atorvastatin-acid / ortho-hydroxy-atorvastatin acid diffusion extracellular to periplasm, no gene assigned.
- 2-hydroxy-atorvastatin-lactone-glucuronide [extracellular space] <=> 2-hydroxy-atorvastatin-lactone-glucuronide [periplasm]. 2-hydroxy-atorvastatin-lactone-glucuronide diffusion extracellular to periplasm, no gene assigned.
- 2-hydroxy-atorvastatin-lactone-glucuronide [periplasm] + H+ [periplasm] => 2-hydroxy-atorvastatin-lactone-glucuronide [cytosol] + H+ [cytosol]. Glucuronate transport in via proton symport 2-hydroxy-atorvastatin-lactone-glucuronide, periplasmatic, no gene assigned.
- 2-hydroxy-atorvastatin-lactone / ortho-hydroxy-atorvastatin lactone [cytosol] => 2-hydroxy-atorvastatin-lactone / ortho-hydroxy-atorvastatin lactone [periplasm]. beta-glucuronidase reaction product export 2-hydroxy-atorvastatin-lactone / ortho-hydroxy-atorvastatin lactone, periplasmatic, no gene assigned.
- 2-hydroxy-atorvastatin-lactone / ortho-hydroxy-atorvastatin lactone [extracellular space] <=> 2-hydroxy-atorvastatin-lactone / ortho-hydroxy-atorvastatin lactone [periplasm]. 2-hydroxy-atorvastatin-lactone / ortho-hydroxy-atorvastatin lactone diffusion extracellular to periplasm, no gene assigned.
- 2-hydroxy S-ibuprofen-glucuronide [extracellular space] <=> 2-hydroxy S-ibuprofen-glucuronide [periplasm]. 2-hydroxy S-ibuprofen-glucuronide diffusion extracellular to periplasm, no gene assigned.
- 2-hydroxy S-ibuprofen-glucuronide [periplasm] + H+ [periplasm] => 2-hydroxy S-ibuprofen-glucuronide [cytosol] + H+ [cytosol]. Glucuronate transport in via proton symport (in),2-hydroxy S-ibuprofen-glucuronide, periplasmatic, no gene assigned.
- 2-hydroxy-S-ibuprofen [cytosol] => 2-hydroxy-S-ibuprofen [periplasm]. beta-glucuronidase reaction product export,2-hydroxy-S-ibuprofen, periplasmatic, no gene assigned.
- 2-hydroxy-S-ibuprofen [extracellular space] <=> 2-hydroxy-S-ibuprofen [periplasm]. 2-hydroxy-S-ibuprofen diffusion extracellular to periplasm, no gene assigned.
- 2-Oxobutanoate [extracellular space] <=> 2-Oxobutanoate [periplasm]. 2-Oxobutanoate diffusion extracellular to periplasm, no gene assigned.
- 2-Oxobutanoate [periplasm] + H+ [periplasm] <=> 2-Oxobutanoate [cytosol] + H+ [cytosol]. 2-Oxobutanoate transport via proton symport, reversible, periplasmatic, no gene assigned.
- 2-Hydroxy Carbamazepine Glucuronide [extracellular space] <=> 2-Hydroxy Carbamazepine Glucuronide [periplasm]. 2-Hydroxy Carbamazepine Glucuronide diffusion extracellular to periplasm, no gene assigned.
- 2-Hydroxy Carbamazepine Glucuronide [periplasm] + H+ [periplasm] => 2-Hydroxy Carbamazepine Glucuronide [cytosol] + H+ [cytosol]. Glucuronate transport in via proton symport 2-Hydroxy Carbamazepine Glucuronide, periplasmatic, no gene assigned.
- 2-Hydroxycarbamazepine [cytosol] => 2-Hydroxycarbamazepine [periplasm]. beta-glucuronidase reaction product export 2-Hydroxycarbamazepine, periplasmatic, no gene assigned.
- 2-Hydroxycarbamazepine [extracellular space] <=> 2-Hydroxycarbamazepine [periplasm]. 2-Hydroxycarbamazepine diffusion extracellular to periplasm, no gene assigned.
- 2-Hydroxymetronidazole Glucuronide [extracellular space] <=> 2-Hydroxymetronidazole Glucuronide [periplasm]. 2-Hydroxymetronidazole Glucuronide diffusion extracellular to periplasm, no gene assigned.
- 2-Hydroxymetronidazole Glucuronide [periplasm] + H+ [periplasm] => 2-Hydroxymetronidazole Glucuronide [cytosol] + H+ [cytosol]. Glucuronate transport in via proton symport 2-Hydroxymetronidazole Glucuronide, periplasmatic, no gene assigned.
- 2-Hydroxymetronidazole [cytosol] => 2-Hydroxymetronidazole [periplasm]. beta-glucuronidase reaction product export 2-Hydroxymetronidazole, periplasmatic, no gene assigned.
- 2-Hydroxymetronidazole [extracellular space] <=> 2-Hydroxymetronidazole [periplasm]. 2-Hydroxymetronidazole diffusion extracellular to periplasm, no gene assigned.
- L-dopa [extracellular space] <=> L-dopa [periplasm]. L-dopa diffusion extracellular to periplasm, no gene assigned.
- L-dopa [periplasm] + Dopamine [cytosol] <=> L-dopa [cytosol] + Dopamine [periplasm]. L-Dopa/Dopamine antiport, periplasmatic, no gene assigned.
- Dopamine [extracellular space] <=> Dopamine [periplasm]. Dopamine diffusion extracellular to periplasm, no gene assigned.
- 3-hydroxy S-ibuprofen-glucuronide [extracellular space] <=> 3-hydroxy S-ibuprofen-glucuronide [periplasm]. 3-hydroxy S-ibuprofen-glucuronide diffusion extracellular to periplasm, no gene assigned.
- 3-hydroxy S-ibuprofen-glucuronide [periplasm] + H+ [periplasm] => 3-hydroxy S-ibuprofen-glucuronide [cytosol] + H+ [cytosol]. Glucuronate transport in via proton symport (in),3-hydroxy S-ibuprofen-glucuronide, periplasmatic, no gene assigned.
- 3-hydroxy S-ibuprofen [cytosol] => 3-hydroxy S-ibuprofen [periplasm]. beta-glucuronidase reaction product export,3-hydroxy S-ibuprofen, periplasmatic, no gene assigned.
- 3-hydroxy S-ibuprofen [extracellular space] <=> 3-hydroxy S-ibuprofen [periplasm]. 3-hydroxy S-ibuprofen diffusion extracellular to periplasm, no gene assigned.
- 3-methoxy-acetaminophen [cytosol] => 3-methoxy-acetaminophen [periplasm]. beta-glucuronidase reaction product export 3-methoxy-acetaminophen, periplasmatic, no gene assigned.
- 3-methoxy-acetaminophen [extracellular space] <=> 3-methoxy-acetaminophen [periplasm]. 3-methoxy-acetaminophen diffusion extracellular to periplasm, no gene assigned.
- 3-Hydroxy Carbamazepine Glucuronide [extracellular space] <=> 3-Hydroxy Carbamazepine Glucuronide [periplasm]. 3-Hydroxy Carbamazepine Glucuronide diffusion extracellular to periplasm, no gene assigned.
- 3-Hydroxy Carbamazepine Glucuronide [periplasm] + H+ [periplasm] => 3-Hydroxy Carbamazepine Glucuronide [cytosol] + H+ [cytosol]. Glucuronate transport in via proton symport 3-Hydroxy Carbamazepine Glucuronide, periplasmatic, no gene assigned.
- 3-Hydroxycarbamazepine [cytosol] => 3-Hydroxycarbamazepine [periplasm]. beta-glucuronidase reaction product export 3-Hydroxycarbamazepine, periplasmatic, no gene assigned.
- 3-Hydroxycarbamazepine [extracellular space] <=> 3-Hydroxycarbamazepine [periplasm]. 3-Hydroxycarbamazepine diffusion extracellular to periplasm, no gene assigned.
- 3-Hydroxydesloratadine Glucuronide [extracellular space] <=> 3-Hydroxydesloratadine Glucuronide [periplasm]. 3-Hydroxydesloratadine Glucuronide diffusion extracellular to periplasm, no gene assigned.
- 3-Hydroxydesloratadine Glucuronide [periplasm] + H+ [periplasm] => 3-Hydroxydesloratadine Glucuronide [cytosol] + H+ [cytosol]. Glucuronate transport in via proton symport 3-Hydroxydesloratadine Glucuronide, periplasmatic, no gene assigned.
- 3-Hydroxydesloratadine [cytosol] => 3-Hydroxydesloratadine [periplasm]. beta-glucuronidase reaction product export 3-Hydroxydesloratadine, periplasmatic, no gene assigned.
- 3-Hydroxydesloratadine [extracellular space] <=> 3-Hydroxydesloratadine [periplasm]. 3-Hydroxydesloratadine diffusion extracellular to periplasm, no gene assigned.
- 3-Hydroxy N-Desethylamiodarone Glucuronide (3-Hydroxy_MDEA_Glc) (M15) [extracellular space] <=> 3-Hydroxy N-Desethylamiodarone Glucuronide (3-Hydroxy_MDEA_Glc) (M15) [periplasm]. 3-Hydroxy N-Desethylamiodarone Glucuronide (3-Hydroxy_MDEA_Glc) (M15) diffusion extracellular to periplasm, no gene assigned.
- 3-Hydroxy N-Desethylamiodarone Glucuronide (3-Hydroxy_MDEA_Glc) (M15) [periplasm] + H+ [periplasm] => 3-Hydroxy N-Desethylamiodarone Glucuronide (3-Hydroxy_MDEA_Glc) (M15) [cytosol] + H+ [cytosol]. Glucuronate transport in via proton symport 3-Hydroxy N-Desethylamiodarone Glucuronide (3-Hydroxy_MDEA_Glc) (M15), periplasmatic, no gene assigned.
- 3-Hydroxy N-Desethylamiodarone (3-Hydroxy_MDEA) (M8) [cytosol] => 3-Hydroxy N-Desethylamiodarone (3-Hydroxy_MDEA) (M8) [periplasm]. beta-glucuronidase reaction product export 3-Hydroxy N-Desethylamiodarone (3-Hydroxy_MDEA) (M8), periplasmatic, no gene assigned.
- 3-Hydroxy N-Desethylamiodarone (3-Hydroxy_MDEA) (M8) [extracellular space] <=> 3-Hydroxy N-Desethylamiodarone (3-Hydroxy_MDEA) (M8) [periplasm]. 3-Hydroxy N-Desethylamiodarone (3-Hydroxy_MDEA) (M8) diffusion extracellular to periplasm, no gene assigned.
- 3-Hydroxymorphinan O-Glucuronide [extracellular space] <=> 3-Hydroxymorphinan O-Glucuronide [periplasm]. 3-Hydroxymorphinan O-Glucuronide diffusion extracellular to periplasm, no gene assigned.
- 3-Hydroxymorphinan O-Glucuronide [periplasm] + H+ [periplasm] => 3-Hydroxymorphinan O-Glucuronide [cytosol] + H+ [cytosol]. Glucuronate transport in via proton symport 3-Hydroxymorphinan O-Glucuronide, periplasmatic, no gene assigned.
- 3-Hydroxymorphinan [cytosol] => 3-Hydroxymorphinan [periplasm]. beta-glucuronidase reaction product export 3-Hydroxymorphinan, periplasmatic, no gene assigned.
- 3-Hydroxymorphinan [extracellular space] <=> 3-Hydroxymorphinan [periplasm]. 3-Hydroxymorphinan diffusion extracellular to periplasm, no gene assigned.
- 4-Aminobutanoate [extracellular space] <=> 4-Aminobutanoate [periplasm]. 4-Aminobutanoate diffusion extracellular to periplasm, no gene assigned.
- 4-Aminobutanoate [periplasm] + H+ [periplasm] => 4-Aminobutanoate [cytosol] + H+ [cytosol]. 4-aminobutyrate reversible transport in via proton symport, irreversible, periplasmatic, no gene assigned.
- 4-Aminobutanoate [cytosol] + L-glutamate [periplasm] <=> 4-Aminobutanoate [periplasm] + L-glutamate [cytosol]. 4-aminobutyrate/glutamate antiport, periplasmatic, no gene assigned.
- 4-Aminobenzoate [extracellular space] <=> 4-Aminobenzoate [periplasm]. 4-Aminobenzoate diffusion extracellular to periplasm, no gene assigned.
- 4-Aminobenzoate [periplasm] + H+ [periplasm] => 4-Aminobenzoate [cytosol] + H+ [cytosol]. 4-aminobenzoic acid transport via proton symport, periplasmatic, no gene assigned.
- 4-Dehydroxytempol 1-O-Glucuronide [extracellular space] <=> 4-Dehydroxytempol 1-O-Glucuronide [periplasm]. 4-Dehydroxytempol 1-O-Glucuronide diffusion extracellular to periplasm, no gene assigned.
- 4-Dehydroxytempol 1-O-Glucuronide [periplasm] + H+ [periplasm] => 4-Dehydroxytempol 1-O-Glucuronide [cytosol] + H+ [cytosol]. Glucuronate transport in via proton symport 4-Dehydroxytempol 1-O-Glucuronide, periplasmatic, no gene assigned.
- 4-Dehydroxytempol [cytosol] => 4-Dehydroxytempol [periplasm]. beta-glucuronidase reaction product export 4-Dehydroxytempol, periplasmatic, no gene assigned.
- 4-Dehydroxytempol [extracellular space] <=> 4-Dehydroxytempol [periplasm]. 4-Dehydroxytempol diffusion extracellular to periplasm, no gene assigned.
- 4-OH-midazolam-glucuronide [extracellular space] <=> 4-OH-midazolam-glucuronide [periplasm]. 4-OH-midazolam-glucuronide diffusion extracellular to periplasm, no gene assigned.
- 4-OH-midazolam-glucuronide [periplasm] + H+ [periplasm] => 4-OH-midazolam-glucuronide [cytosol] + H+ [cytosol]. Glucuronate transport in via proton symport 4-OH-midazolam-glucuronide, periplasmatic, no gene assigned.
- 4-OH-midazolam [cytosol] => 4-OH-midazolam [periplasm]. beta-glucuronidase reaction product export 4-OH-midazolam, periplasmatic, no gene assigned.
- 4-OH-midazolam [extracellular space] <=> 4-OH-midazolam [periplasm]. 4-OH-midazolam diffusion extracellular to periplasm, no gene assigned.
- 4-Hydroxydiclofenac Glucuronide [extracellular space] <=> 4-Hydroxydiclofenac Glucuronide [periplasm]. 4-Hydroxydiclofenac Glucuronide diffusion extracellular to periplasm, no gene assigned.
- 4-Hydroxydiclofenac Glucuronide [periplasm] + H+ [periplasm] => 4-Hydroxydiclofenac Glucuronide [cytosol] + H+ [cytosol]. Glucuronate transport in via proton symport 4-Hydroxydiclofenac Glucuronide, periplasmatic, no gene assigned.
- 4-Hydroxydiclofenac [cytosol] => 4-Hydroxydiclofenac [periplasm]. beta-glucuronidase reaction product export 4-Hydroxydiclofenac, periplasmatic, no gene assigned.
- 4-Hydroxydiclofenac [extracellular space] <=> 4-Hydroxydiclofenac [periplasm]. 4-Hydroxydiclofenac diffusion extracellular to periplasm, no gene assigned.
- 4-Hydroxybenzyl Ketoprofen Glucuronide [extracellular space] <=> 4-Hydroxybenzyl Ketoprofen Glucuronide [periplasm]. 4-Hydroxybenzyl Ketoprofen Glucuronide diffusion extracellular to periplasm, no gene assigned.
- 4-Hydroxybenzyl Ketoprofen Glucuronide [periplasm] + H+ [periplasm] => 4-Hydroxybenzyl Ketoprofen Glucuronide [cytosol] + H+ [cytosol]. Glucuronate transport in via proton symport 4-Hydroxybenzyl Ketoprofen Glucuronide, periplasmatic, no gene assigned.
- 4-Hydroxybenzyl Ketoprofen [cytosol] => 4-Hydroxybenzyl Ketoprofen [periplasm]. beta-glucuronidase reaction product export 4-Hydroxybenzyl Ketoprofen, periplasmatic, no gene assigned.
- 4-Hydroxybenzyl Ketoprofen [extracellular space] <=> 4-Hydroxybenzyl Ketoprofen [periplasm]. 4-Hydroxybenzyl Ketoprofen diffusion extracellular to periplasm, no gene assigned.
- 4-Hydroxy Levamisole Glucuronide [extracellular space] <=> 4-Hydroxy Levamisole Glucuronide [periplasm]. 4-Hydroxy Levamisole Glucuronide diffusion extracellular to periplasm, no gene assigned.
- 4-Hydroxy Levamisole Glucuronide [periplasm] + H+ [periplasm] => 4-Hydroxy Levamisole Glucuronide [cytosol] + H+ [cytosol]. Glucuronate transport in via proton symport 4-Hydroxy Levamisole Glucuronide, periplasmatic, no gene assigned.
- 4-Hydroxy Levamisole (M1) [cytosol] => 4-Hydroxy Levamisole (M1) [periplasm]. beta-glucuronidase reaction product export 4-Hydroxy Levamisole (M1), periplasmatic, no gene assigned.
- 4-Hydroxy Levamisole (M1) [extracellular space] <=> 4-Hydroxy Levamisole (M1) [periplasm]. 4-Hydroxy Levamisole (M1) diffusion extracellular to periplasm, no gene assigned.
- 4-Hydroxymethamphetamine Glucuronide [extracellular space] <=> 4-Hydroxymethamphetamine Glucuronide [periplasm]. 4-Hydroxymethamphetamine Glucuronide diffusion extracellular to periplasm, no gene assigned.
- 4-Hydroxymethamphetamine Glucuronide [periplasm] + H+ [periplasm] => 4-Hydroxymethamphetamine Glucuronide [cytosol] + H+ [cytosol]. Glucuronate transport in via proton symport 4-Hydroxymethamphetamine Glucuronide, periplasmatic, no gene assigned.
- 4-Hydroxymethamphetamine [cytosol] => 4-Hydroxymethamphetamine [periplasm]. beta-glucuronidase reaction product export 4-Hydroxymethamphetamine, periplasmatic, no gene assigned.
- 4-Hydroxymethamphetamine [extracellular space] <=> 4-Hydroxymethamphetamine [periplasm]. 4-Hydroxymethamphetamine diffusion extracellular to periplasm, no gene assigned.
- 4-Hydroxypropranolol Glucuronide [extracellular space] <=> 4-Hydroxypropranolol Glucuronide [periplasm]. 4-Hydroxypropranolol Glucuronide diffusion extracellular to periplasm, no gene assigned.
- 4-Hydroxypropranolol Glucuronide [periplasm] + H+ [periplasm] => 4-Hydroxypropranolol Glucuronide [cytosol] + H+ [cytosol]. Glucuronate transport in via proton symport 4-Hydroxypropranolol Glucuronide, periplasmatic, no gene assigned.
- 4-Hydroxypropanolol [cytosol] => 4-Hydroxypropanolol [periplasm]. beta-glucuronidase reaction product export 4-Hydroxypropanolol, periplasmatic, no gene assigned.
- 4-Hydroxypropanolol [extracellular space] <=> 4-Hydroxypropanolol [periplasm]. 4-Hydroxypropanolol diffusion extracellular to periplasm, no gene assigned.
- 4-Hydroxy Triazolam Glucuronide [extracellular space] <=> 4-Hydroxy Triazolam Glucuronide [periplasm]. 4-Hydroxy Triazolam Glucuronide diffusion extracellular to periplasm, no gene assigned.
- 4-Hydroxy Triazolam Glucuronide [periplasm] + H+ [periplasm] => 4-Hydroxy Triazolam Glucuronide [cytosol] + H+ [cytosol]. Glucuronate transport in via proton symport 4-Hydroxy Triazolam Glucuronide, periplasmatic, no gene assigned.
- 4-Hydroxytriazolam [cytosol] => 4-Hydroxytriazolam [periplasm]. beta-glucuronidase reaction product export 4-Hydroxytriazolam, periplasmatic, no gene assigned.
- 4-Hydroxytriazolam [extracellular space] <=> 4-Hydroxytriazolam [periplasm]. 4-Hydroxytriazolam diffusion extracellular to periplasm, no gene assigned.
- 4-Hydroxyvoriconazole Glucuronide [extracellular space] <=> 4-Hydroxyvoriconazole Glucuronide [periplasm]. 4-Hydroxyvoriconazole Glucuronide diffusion extracellular to periplasm, no gene assigned.
- 4-Hydroxyvoriconazole Glucuronide [periplasm] + H+ [periplasm] => 4-Hydroxyvoriconazole Glucuronide [cytosol] + H+ [cytosol]. Glucuronate transport in via proton symport 4-Hydroxyvoriconazole Glucuronide, periplasmatic, no gene assigned.
- 4-Hydroxyvoriconazole [cytosol] => 4-Hydroxyvoriconazole [periplasm]. beta-glucuronidase reaction product export 4-Hydroxyvoriconazole, periplasmatic, no gene assigned.
- 4-Hydroxyvoriconazole [extracellular space] <=> 4-Hydroxyvoriconazole [periplasm]. 4-Hydroxyvoriconazole diffusion extracellular to periplasm, no gene assigned.
- 5-Aminosalicylic Acid (Mesalamine) [extracellular space] <=> 5-Aminosalicylic Acid (Mesalamine) [periplasm]. 5-aminosalicylic acid (Mesalamine) diffusion extracellular to periplasm, no gene assigned.
- 5-Aminosalicylic Acid (Mesalamine) [periplasm] <=> 5-Aminosalicylic Acid (Mesalamine) [cytosol]. 5-aminosalicylic acid permease, periplasmatic, no gene assigned.
- 5-Fluorouracil [extracellular space] <=> 5-Fluorouracil [periplasm]. 5-Fluorouracil diffusion extracellular to periplasm, no gene assigned.
- 5-Fluorouracil [periplasm] <=> 5-Fluorouracil [cytosol]. 5-Fluorouracil transport via Faciliated Diffusion, periplasmatic, no gene assigned.
- 5-Methyltetrahydrofolate [extracellular space] <=> 5-Methyltetrahydrofolate [periplasm]. 5-Methyltetrahydrofolate diffusion extracellular to periplasm, no gene assigned.
- 5-hydroxy-fluvastatin-glucuronide [extracellular space] <=> 5-hydroxy-fluvastatin-glucuronide [periplasm]. 5-hydroxy-fluvastatin-glucuronide diffusion extracellular to periplasm, no gene assigned.
- 5-hydroxy-fluvastatin-glucuronide [periplasm] + H+ [periplasm] => 5-hydroxy-fluvastatin-glucuronide [cytosol] + H+ [cytosol]. Glucuronate transport in via proton symport 5-hydroxy-fluvastatin-glucuronide, periplasmatic, no gene assigned.
- 5-hydroxy-fluvastatin [cytosol] => 5-hydroxy-fluvastatin [periplasm]. beta-glucuronidase reaction product export 5-hydroxy-fluvastatin, periplasmatic, no gene assigned.
- 5-hydroxy-fluvastatin [extracellular space] <=> 5-hydroxy-fluvastatin [periplasm]. 5-hydroxy-fluvastatin diffusion extracellular to periplasm, no gene assigned.
- 5-Hydroxy-Sulfapyridine-O-Glucuronide [extracellular space] <=> 5-Hydroxy-Sulfapyridine-O-Glucuronide [periplasm]. 5-Hydroxy-Sulfapyridine-O-Glucuronide diffusion extracellular to periplasm, no gene assigned.
- 5-Hydroxy-Sulfapyridine-O-Glucuronide [periplasm] + H+ [periplasm] => 5-Hydroxy-Sulfapyridine-O-Glucuronide [cytosol] + H+ [cytosol]. Glucuronate transport in via proton symport 5-Hydroxy-Sulfapyridine-O-Glucuronide, periplasmatic, no gene assigned.
- 5-Hydroxy-Sulfapyridine [cytosol] => 5-Hydroxy-Sulfapyridine [periplasm]. beta-glucuronidase reaction product export 5-Hydroxy-Sulfapyridine, periplasmatic, no gene assigned.
- 5-Hydroxy-Sulfapyridine [extracellular space] <=> 5-Hydroxy-Sulfapyridine [periplasm]. 5-Hydroxy-Sulfapyridine diffusion extracellular to periplasm, no gene assigned.
- 6-beta-OH-gliclazide-glucuronide [extracellular space] <=> 6-beta-OH-gliclazide-glucuronide [periplasm]. 6-beta-OH-gliclazide-glucuronide diffusion extracellular to periplasm, no gene assigned.
- 6-beta-OH-gliclazide-glucuronide [periplasm] + H+ [periplasm] => 6-beta-OH-gliclazide-glucuronide [cytosol] + H+ [cytosol]. Glucuronate transport in via proton symport 6-beta-OH-gliclazide-glucuronide, periplasmatic, no gene assigned.
- 6-beta-OH-gliclazide [cytosol] => 6-beta-OH-gliclazide [periplasm]. beta-glucuronidase reaction product export 6-beta-OH-gliclazide, periplasmatic, no gene assigned.
- 6-beta-OH-gliclazide [extracellular space] <=> 6-beta-OH-gliclazide [periplasm]. 6-beta-OH-gliclazide diffusion extracellular to periplasm, no gene assigned.
- 6-hydroxy-fluvastatin-glucuronide [extracellular space] <=> 6-hydroxy-fluvastatin-glucuronide [periplasm]. 6-hydroxy-fluvastatin-glucuronide diffusion extracellular to periplasm, no gene assigned.
- 6-hydroxy-fluvastatin-glucuronide [periplasm] + H+ [periplasm] => 6-hydroxy-fluvastatin-glucuronide [cytosol] + H+ [cytosol]. Glucuronate transport in via proton symport 6-hydroxy-fluvastatin-glucuronide, periplasmatic, no gene assigned.
- 6-hydroxy-fluvastatin [cytosol] => 6-hydroxy-fluvastatin [periplasm]. beta-glucuronidase reaction product export 6-hydroxy-fluvastatin, periplasmatic, no gene assigned.
- 6-hydroxy-fluvastatin [extracellular space] <=> 6-hydroxy-fluvastatin [periplasm]. 6-hydroxy-fluvastatin diffusion extracellular to periplasm, no gene assigned.
- 7-Aminoclonazepam [extracellular space] <=> 7-Aminoclonazepam [periplasm]. 7-Aminoclonazepam diffusion extracellular to periplasm, no gene assigned.
- 7-beta-OH-gliclazide-glucuronide [extracellular space] <=> 7-beta-OH-gliclazide-glucuronide [periplasm]. 7-beta-OH-gliclazide-glucuronide diffusion extracellular to periplasm, no gene assigned.
- 7-beta-OH-gliclazide-glucuronide [periplasm] + H+ [periplasm] => 7-beta-OH-gliclazide-glucuronide [cytosol] + H+ [cytosol]. Glucuronate transport in via proton symport (in),7-beta-OH-gliclazide-glucuronide, periplasmatic, no gene assigned.
- 7-beta-OH-gliclazide [cytosol] => 7-beta-OH-gliclazide [periplasm]. beta-glucuronidase reaction product export,7-beta-OH-gliclazide, periplasmatic, no gene assigned.
- 7-beta-OH-gliclazide [extracellular space] <=> 7-beta-OH-gliclazide [periplasm]. 7-beta-OH-gliclazide diffusion extracellular to periplasm, no gene assigned.
- 7-Dehydrochenodeoxycholate [extracellular space] <=> 7-Dehydrochenodeoxycholate [periplasm]. 7-Dehydrochenodeoxycholate diffusion extracellular to periplasm, no gene assigned.
- 3alpha,12alpha-Dihydroxy-7-oxo-5beta-cholanate [extracellular space] <=> 3alpha,12alpha-Dihydroxy-7-oxo-5beta-cholanate [periplasm]. 3alpha,12alpha-Dihydroxy-7-oxo-5beta-cholanate diffusion extracellular to periplasm, no gene assigned.
- 3alpha,12alpha-Dihydroxy-7-oxo-5beta-cholanate [periplasm] + H+ [periplasm] <=> 3alpha,12alpha-Dihydroxy-7-oxo-5beta-cholanate [cytosol] + H+ [cytosol]. Bile acid transport, 7-Dehydrocholate, periplasmatic, no gene assigned.
- 7-hydroxy-Efavirenz Glucuronide [extracellular space] <=> 7-hydroxy-Efavirenz Glucuronide [periplasm]. 7-hydroxy-Efavirenz Glucuronide diffusion extracellular to periplasm, no gene assigned.
- 7-hydroxy-Efavirenz Glucuronide [periplasm] + H+ [periplasm] => 7-hydroxy-Efavirenz Glucuronide [cytosol] + H+ [cytosol]. Glucuronate transport in via proton symport 7-hydroxy-Efavirenz Glucuronide, periplasmatic, no gene assigned.
- 7-hydroxy-Efavirenz [cytosol] => 7-hydroxy-Efavirenz [periplasm]. beta-glucuronidase reaction product export 7-hydroxy-Efavirenz, periplasmatic, no gene assigned.
- 7-hydroxy-Efavirenz [extracellular space] <=> 7-hydroxy-Efavirenz [periplasm]. 7-hydroxy-Efavirenz diffusion extracellular to periplasm, no gene assigned.
- 8,14-Dihydroxyefavirenz Glucuronide [extracellular space] <=> 8,14-Dihydroxyefavirenz Glucuronide [periplasm]. 8,14-Dihydroxyefavirenz Glucuronide diffusion extracellular to periplasm, no gene assigned.
- 8,14-Dihydroxyefavirenz Glucuronide [periplasm] + H+ [periplasm] => 8,14-Dihydroxyefavirenz Glucuronide [cytosol] + H+ [cytosol]. Glucuronate transport in via proton symport 8 14-Dihydroxyefavirenz Glucuronide, periplasmatic, no gene assigned.
- 8,14-Dihydroxyefavirenz [cytosol] => 8,14-Dihydroxyefavirenz [periplasm]. beta-glucuronidase reaction product export 8 14-Dihydroxyefavirenz, periplasmatic, no gene assigned.
- 8,14-Dihydroxyefavirenz [extracellular space] <=> 8,14-Dihydroxyefavirenz [periplasm]. 8,14-Dihydroxyefavirenz diffusion extracellular to periplasm, no gene assigned.
- 8-hydroxy-Efavirenz Glucuronide [extracellular space] <=> 8-hydroxy-Efavirenz Glucuronide [periplasm]. 8-hydroxy-Efavirenz Glucuronide diffusion extracellular to periplasm, no gene assigned.
- 8-hydroxy-Efavirenz Glucuronide [periplasm] + H+ [periplasm] => 8-hydroxy-Efavirenz Glucuronide [cytosol] + H+ [cytosol]. Glucuronate transport in via proton symport 8-hydroxy-Efavirenz Glucuronide, periplasmatic, no gene assigned.
- 8-hydroxy-Efavirenz [cytosol] => 8-hydroxy-Efavirenz [periplasm]. beta-glucuronidase reaction product export 8-hydroxy-Efavirenz, periplasmatic, no gene assigned.
- 8-hydroxy-Efavirenz [extracellular space] <=> 8-hydroxy-Efavirenz [periplasm]. 8-hydroxy-Efavirenz diffusion extracellular to periplasm, no gene assigned.
- N-Acetyl-5-Aminosalicylic Acid [cytosol] <=> N-Acetyl-5-Aminosalicylic Acid [periplasm]. N-Acetyl-5-Aminosalicylic Acid permease, periplasmatic, no gene assigned.
- N-Acetyl-5-Aminosalicylic Acid [extracellular space] <=> N-Acetyl-5-Aminosalicylic Acid [periplasm]. N-Acetyl-5-Aminosalicylic Acid diffusion extracellular to periplasm, no gene assigned.
- Acetaldehyde [extracellular space] <=> Acetaldehyde [periplasm]. acetaldehyde diffusion extracellular to periplasm, no gene assigned.
- Acetaldehyde [periplasm] <=> Acetaldehyde [cytosol]. Acetaldehyde Reversible Transport, periplasmatic, no gene assigned.
- N-acetyl-D-glucosamine [extracellular space] <=> N-acetyl-D-glucosamine [periplasm]. N-acetyl-D-glucosamine diffusion extracellular to periplasm, no gene assigned.
- N-acetyl-D-glucosamine [periplasm] + Phosphoenolpyruvate [cytosol] => N-acetyl-D-glucosamine 6-phosphate(2-) [cytosol] + Pyruvate [cytosol]. N-Acetyl-D-glucosamine transport via PEP:Pyr PTS, periplasmatic, no gene assigned.
- N-Acetylisoniazid [cytosol] <=> N-Acetylisoniazid [periplasm]. N-Acetylisoniazid permease, periplasmatic, no gene assigned.
- N-Acetylisoniazid [extracellular space] <=> N-Acetylisoniazid [periplasm]. N-Acetylisoniazid diffusion extracellular to periplasm, no gene assigned.
- Acetaminophen glucuronide [extracellular space] <=> Acetaminophen glucuronide [periplasm]. Acetaminophen glucuronide diffusion extracellular to periplasm, no gene assigned.
- Acetaminophen glucuronide [periplasm] + H+ [periplasm] => Acetaminophen glucuronide [cytosol] + H+ [cytosol]. Glucuronate transport in via proton symport Acetaminophen glucuronide, periplasmatic, no gene assigned.
- Acetaminophen Glucuronide [extracellular space] <=> Acetaminophen Glucuronide [periplasm]. Acetaminophen Glucuronide diffusion extracellular to periplasm, no gene assigned.
- Acetaminophen Glucuronide [periplasm] + H+ [periplasm] => Acetaminophen Glucuronide [cytosol] + H+ [cytosol]. Glucuronate transport in via proton symport Acetaminophen Glucuronide, periplasmatic, no gene assigned.
- acetaminophen/ paracetamol [cytosol] => acetaminophen/ paracetamol [periplasm]. beta-glucuronidase reaction product export Acetaminophen, periplasmatic, no gene assigned.
- acetaminophen/ paracetamol [extracellular space] <=> acetaminophen/ paracetamol [periplasm]. acetaminophen/ paracetamol diffusion extracellular to periplasm, no gene assigned.
- Acetyl 4-Aminobenzoylglycine Glucuronide [extracellular space] <=> Acetyl 4-Aminobenzoylglycine Glucuronide [periplasm]. Acetyl 4-Aminobenzoylglycine Glucuronide diffusion extracellular to periplasm, no gene assigned.
- Acetyl 4-Aminobenzoylglycine Glucuronide [periplasm] + H+ [periplasm] => Acetyl 4-Aminobenzoylglycine Glucuronide [cytosol] + H+ [cytosol]. Glucuronate transport in via proton symport Acetyl 4-Aminobenzoylglycine Glucuronide, periplasmatic, no gene assigned.
- Acetyl 4-Aminobenzoylglycine [cytosol] => Acetyl 4-Aminobenzoylglycine [periplasm]. beta-glucuronidase reaction product export Acetyl 4-Aminobenzoylglycine, periplasmatic, no gene assigned.
- Acetyl 4-Aminobenzoylglycine [extracellular space] <=> Acetyl 4-Aminobenzoylglycine [periplasm]. Acetyl 4-Aminobenzoylglycine diffusion extracellular to periplasm, no gene assigned.
- Acetate [extracellular space] <=> Acetate [periplasm]. acetate diffusion extracellular to periplasm, no gene assigned.
- Acetate [periplasm] <=> Acetate [cytosol]. acetate transporter, periplasmatic, no gene assigned.
- Adenosine [extracellular space] <=> Adenosine [periplasm]. Adenosine diffusion extracellular to periplasm, no gene assigned.
- Adenosine [periplasm] + H+ [periplasm] <=> Adenosine [cytosol] + H+ [cytosol]. Adenosine Transport Cnt3, periplasmatic, no gene assigned.
- Adenosylcobalamin [extracellular space] <=> Adenosylcobalamin [periplasm]. Adenosylcobalamin diffusion extracellular to periplasm, no gene assigned.
- Adenosylcobalamin [periplasm] + ATP [cytosol] + H2O [cytosol] => Adenosylcobalamin [cytosol] + ADP [cytosol] + H+ [cytosol] + phosphate [cytosol]. Adenosylcobalamin transport via ABC system, periplasmatic, no gene assigned.
- Adenosylcobalamin [cytosol] => Adenosylcobalamin [periplasm]. Release of B12 by SIMPle Diffusion, periplasmatic, no gene assigned.
- 2-Oxoglutarate [extracellular space] <=> 2-Oxoglutarate [periplasm]. 2-Oxoglutarate diffusion extracellular to periplasm, no gene assigned.
- 2-Oxoglutarate [periplasm] + H+ [periplasm] <=> 2-Oxoglutarate [cytosol] + H+ [cytosol]. 2-oxoglutarate reversible transport via symport, periplasmatic, no gene assigned.
- L-alanyl-L-aspartate [extracellular space] <=> L-alanyl-L-aspartate [periplasm]. L-alanyl-L-aspartate diffusion extracellular to periplasm, no gene assigned.